One subsystem of bin_007 (David-Lee86/min-com-choc), a genome-scale metabolic model of an organism or community that the file does not name: 4 reactions and 3 genes.

- D-fructuronate + NADH + H+ => D-mannonate + NAD+ in the cytosol. D-mannonate dehydrogenase, encoded by (bin_007_contig9_56483_58027_-) or (bin_007_contig11_83922_85139_-).
- D-mannonate => H2O + 2-dehydro-3-deoxy-D-gluconate in the cytosol. D-mannonate hydro-lyase, no gene assigned.
- 2-dehydro-3-deoxy-D-gluconate + ATP => H+ + 2-dehydro-3-deoxy-D-gluconate 6-phosphate + ADP in the cytosol. ATP:2-dehydro-3-deoxy-D-gluconate 6-phosphotransferase, no gene assigned.
- 2-dehydro-3-deoxy-D-gluconate 6-phosphate => D-glyceraldehyde 3-phosphate + pyruvate in the cytosol. 2-dehydro-3-deoxy-D-gluconate-6-phosphate, encoded by bin_007_contig19_17343_17993_-.

Subsystem: D-fructuronate degradation